beta-Alanine metabolism in Lactiplantibacillus plantarum
Subsystem of Lactobacillus plantarum strain FlyG7.1.6 (Tjmoutinho/Lactobacillus), a genome-scale metabolic model of Lactiplantibacillus plantarum. It holds 4 reactions and 4 genes.
The model file names no subsystems; reactions are grouped by the subsystem or pathway that their identifiers have in BiGG, VMH, KEGG or MetaCyc, so a group may be only a fragment of its pathway.

1. N-Acetyl-beta-alanine amidohydrolase (rxn00658_c), EC 3.5.1.21
   H2O + N-Acetyl-beta-alanine <-> Acetate + beta-Alanine  (cytosol)
   Genes: 1590_._618_._peg_._875

2. 3-aminopropanal:NAD+ oxidoreductase (rxn00653_c), EC 1.2.1.-, 1.2.1.19, 1.2.1.3
   NADH + 2 H+ + beta-Alanine <-> H2O + NAD + 3-Aminopropanal  (cytosol)
   Genes: 1590_._618_._peg_._1332

3. beta-alanyl-CoA ammonia-lyase (acryloyl-CoA-forming) (rxn02182_c), EC 4.3.1.6
   beta-Alanyl-CoA <-> NH3 + Acrylyl-CoA  (cytosol)
   Genes: 1590_._618_._peg_._574

4. L-aspartate 1-carboxy-lyase (beta-alanine-forming) (rxn00346_c), EC 4.1.1.11, 4.1.1.15
   L-Aspartate + H+ -> CO2 + beta-Alanine  (cytosol)
   Genes: 1590_._618_._peg_._2008

Genes: 1590_._618_._peg_._875, 1590_._618_._peg_._574, 1590_._618_._peg_._2008, 1590_._618_._peg_._1332